Cardiolipin Biosynthesis CL(16:0/i-17:0/i-20:0/i-24:0) (SMP0283216)

Organism: Mus musculus
Category: Metabolite Pathway / Metabolic

Description
Cardiolipin (CL) is an important component of the inner mitochondrial membrane where it constitutes about 20% of the total lipid composition. It is essential for the optimal function of numerous enzymes that are involved in mitochondrial energy metabolism (Wikipedia). Cardiolipin biosynthesis occurs mainly in the mitochondria, but there also exists an alternative synthesis route for CDP-diacylglycerol that takes place in the endoplasmic reticulum. This second route may supplement this pathway. All membrane-localized enzymes are coloured dark green in the image. First, dihydroxyacetone phosphate (or glycerone phosphate) from glycolysis is used by the cytosolic enzyme glycerol-3-phosphate dehydrogenase [NAD(+)] to synthesize sn-glycerol 3-phosphate. Second, the mitochondrial outer membrane enzyme glycerol-3-phosphate acyltransferase esterifies an acyl-group to the sn-1 position of sn-glycerol 3-phosphate to form 1-acyl-sn-glycerol 3-phosphate (lysophosphatidic acid or LPA). Third, the enzyme 1-acyl-sn-glycerol-3-phosphate acyltransferase converts LPA into phosphatidic acid (PA or 1,2-diacyl-sn-glycerol 3-phosphate) by esterifying an acyl-group to the sn-2 position of the glycerol backbone. PA is then transferred to the inner mitochondrial membrane to continue cardiolipin synthesis. Fourth, magnesium-dependent phosphatidate cytidylyltransferase catalyzes the conversion of PA into CDP-diacylglycerol. Fifth, CDP-diacylglycerol--glycerol-3-phosphate 3-phosphatidyltransferase synthesizes phosphatidylglycerophosphate (PGP). Sixth, phosphatidylglycerophosphatase and protein-tyrosine phosphatase dephosphorylates PGP to form phosphatidylglycerol (PG). Last, cardiolipin synthase catalyzes the synthesis of cardiolipin by transferring a phosphatidyl group from a second CDP-diacylglycerol to PG. It requires a divalent metal cation cofactor.

Reactions among these elements
1. Dihydroxyacetone phosphate + NADH => Glycerol 3-phosphate + NAD; catalyst: Glycerol-3-phosphate dehydrogenase [NAD(+)], cytoplasmic (Gpd1)

Proteins
Glycerol-3-phosphate dehydrogenase [NAD(+)], cytoplasmic (Gpd1, P13707); Glycerol-3-phosphate dehydrogenase [NAD(+)], cytoplasmic (Gpd1, Q5DTS5); 1-Acyl-sn-glycerol-3-phosphate acyltransferase epsilon (Agpat5, Q9D1E8); 1-acyl-sn-glycerol-3-phosphate acyltransferase epsilon (Agpat5, Q8CGN6); Phosphatidate cytidylyltransferase 2 (Cds2, Q99L43); Phosphatidate cytidylyltransferase 2 (Cds2, Q6NSU1); CDP-diacylglycerol--glycerol-3-phosphate 3-phosphatidyltransferase, mitochondrial (Pgs1, Q8BHF7); CDP-diacylglycerol--glycerol-3-phosphate 3-phosphatidyltransferase, mitochondrial (Pgs1, Q8R4R7); Phosphatidylglycerophosphatase and protein-tyrosine phosphatase 1 (Ptpmt1, Q66GT5); Phosphatidylglycerophosphatase and protein-tyrosine phosphatase 1 (Ptpmt1, Q9D622); Glycerol-3-phosphate acyltransferase; Cardiolipin synthase

Genes in the diagram
Gpam, Crls1

Metabolites
CDP-DG(i-20:0/i-24:0); Coenzyme A; Cytidine monophosphate; Cytidine triphosphate; Dihydroxyacetone phosphate; Glycerol 3-phosphate; Hydrogen Ion; Isoheptadecanoyl-CoA; LysoPA(16:0/0:0); NAD; NADH; PA(16:0/i-17:0); PG(16:0/16:0); Phosphate; Pyrophosphate; Water

References
PMID 3027100, PMID 3755721, PMID 3015943, PMID 1721057, PMID 16682971, PMID 16141072